487.517 (emmamglass/Bacterial_Pathogens_GENRE_Database): Fatty acid elongation
Organism: Neisseria meningitidis
7 reactions and 1 gene.
The model file names no subsystems; reactions are grouped by the subsystem or pathway that their identifiers have in BiGG, VMH, KEGG or MetaCyc, so a group may be only a fragment of its pathway.
Gene identifiers with a prefix, such as dex:HWD60_13890, appear to be sequence matches in KEGG and can belong to other species.

reaction | equation | compartment | EC | gene rule | PMID
rxn34729_c: Enoyl-Coa Hydratase (C8:0) | (S)-Hydroxyoctanoyl-CoA <-> H2O + (2E)-Octenoyl-CoA | cytosol | 4.2.1.17, 4.2.1.74 | dex:HWD60_13890 | -
rxn34728_c: Enoyl-Coa Hydratase (C6:0) | (S)-Hydroxyhexanoyl-CoA <-> H2O + (2E)-Hexenoyl-CoA | cytosol | 4.2.1.-, 4.2.1.17, 4.2.1.74 | dex:HWD60_13890 | -
rxn34732_c: Enoyl-Coa Hydratase (C14:0) | (S)-3-Hydroxytetradecanoyl-CoA <-> H2O + (2E)-Tetradecenoyl-CoA | cytosol | 4.2.1.17, 4.2.1.74 | dex:HWD60_13890 | -
rxn34731_c: Enoyl-Coa Hydratase (C12:0) | (S)-3-Hydroxydodecanoyl-CoA <-> H2O + (2E)-Dodecenoyl-CoA | cytosol | 4.2.1.17, 4.2.1.74 | dex:HWD60_13890 | -
rxn34730_c: Enoyl-Coa Hydratase (C10:0) | (S)-Hydroxydecanoyl-CoA <-> H2O + (2E)-Decenoyl-CoA | cytosol | 4.2.1.17, 4.2.1.74 | dex:HWD60_13890 | -
rxn06216_c: (3S)-3-Hydroxyacyl-CoA hydro-lyase | (S)-3-Hydroxyacyl-CoA <-> trans-2-Enoyl-CoA + H2O | cytosol | 4.2.1.-, 4.2.1.134, 4.2.1.17 | dex:HWD60_13890 | -
rxn34733_c: Enoyl-Coa Hydratase (C16:0) | (S)-3-Hydroxyhexadecanoyl-CoA <-> H2O + (2E)-Hexadecenoyl-CoA | cytosol | 4.2.1.17, 4.2.1.74 | dex:HWD60_13890 | -